One subsystem of AGORA2 Streptococcus downei MFe28, a genome-scale metabolic model of Streptococcus downei MFe28, version 2.01: 9 reactions and 8 genes.

- H2O + Lactose 6-phosphate <=> 6-Phospho-D-galactose + D-glucose in the cytosol. 6-phospho-beta-galactosidase (EC 3.2.1.85), no gene assigned.
- H2O + Lactose 6-phosphate <=> 6-Phospho-D-galactose + beta D-glucose in the cytosol. 6-phospho-beta-galactosidase (EC 3.2.1.85), encoded by Streptococcus_downei_MFe28__.RAST.CDS.1177. MetaNetX MNXR59466.
- 6-Phospho-D-galactose <=> D-Tagatose 6-phosphate in the cytosol. galactose-6-phosphate isomerase (EC 5.3.1.26), encoded by Streptococcus_downei_MFe28__.RAST.CDS.1171 or Streptococcus_downei_MFe28__.RAST.CDS.1172. MetaNetX MNXR55526.
- ATP + D-Galactose => ADP + D-galactopyranose 1-phosphate + H+ in the cytosol. Galactokinase (EC 2.7.1.6), no gene assigned. MetaNetX MNXR32659.
- D-galactopyranose 1-phosphate + H+ + UTP <=> Diphosphate + UDP-D-galactose(2-) in the cytosol. Galactose-1-Phosphate Uridylyltransferase (EC 2.7.7.10, 2.7.7.64), encoded by Streptococcus_downei_MFe28__.RAST.CDS.1165 or Streptococcus_downei_MFe28__.RAST.CDS.1791. Rhea 14212; KEGG R00502; MetaNetX MNXR100014.
- UDPglucose <=> UDP-D-galactose(2-) in the cytosol. UDPglucose 4-Epimerase (EC 5.1.3.2), encoded by Streptococcus_downei_MFe28__.RAST.CDS.1166. KEGG R00291; MetaNetX MNXR105057.
- D-galactopyranose 1-phosphate + UDPglucose <=> D-Glucose 1-phosphate + UDP-D-galactose(2-) in the cytosol. UDPglucose-Hexose-1-Phosphate Uridylyltransferase (EC 2.7.7.12), no gene assigned. KEGG R00955; MetaNetX MNXR105090.
- D-Glucose 1-phosphate + H+ + UTP <=> Diphosphate + UDPglucose in the cytosol. UTP-Glucose-1-Phosphate Uridylyltransferase (EC 2.7.7.9), encoded by Streptococcus_downei_MFe28__.RAST.CDS.204. MetaNetX MNXR69105.
- D-Tagatose 1,6-biphosphate <=> Dihydroxyacetone phosphate + Glyceraldehyde 3-phosphate in the cytosol. Tagatose-bisphosphate aldolase (EC 4.1.2.40), encoded by Streptococcus_downei_MFe28__.RAST.CDS.1173. MetaNetX MNXR51075.

Subsystem: Galactose metabolism